One subsystem of Lactobacillus paraplantarum DSM 10667 (Tjmoutinho/Lactobacillus), a genome-scale metabolic model of Lactiplantibacillus paraplantarum DSM 10667: 12 reactions and 9 genes.
The model file names no subsystems; reactions are grouped by the subsystem or pathway that their identifiers have in BiGG, VMH, KEGG or MetaCyc, so a group may be only a fragment of its pathway.

1. 2-amino-4-hydroxy-6-(D-erythro-1,2,3-trihydroxypropyl)-7,8-dihydropteridine glycolaldehyde-lyase, EC 4.1.2.25
   Dihydroneopterin <=> Glycolaldehyde + 6-hydroxymethyl dihydropterin  (cytosol)
   Genes: 1423789_._3_._peg_._1144

2. ATP:2-amino-4-hydroxy-6-hydroxymethyl-7,8-dihydropteridine 6'-pyrophosphotransferase, EC 2.7.6.3
   ATP + 6-hydroxymethyl dihydropterin <=> AMP + H+ + 2-Amino-4-hydroxy-6-hydroxymethyl-7-8-dihydropteridinediphosphate  (cytosol)
   Genes: 1423789_._3_._peg_._1143

3. 2-amino-4-hydroxy-6-hydroxymethyl-7,8-dihydropteridine-diphosphate:4-aminobenzoate 2-amino-4-hydroxydihydropteridine-6-methenyltransferase, EC 2.5.1.15
   ABEE + 2-Amino-4-hydroxy-6-hydroxymethyl-7-8-dihydropteridinediphosphate => PPi + H+ + Dihydropteroate  (cytosol)
   Genes: 1423789_._3_._peg_._1139 or 1423789_._3_._peg_._100

4. 2-amino-4-hydroxy-6-hydroxymethyl-7,8-dihydropteridine:4-aminobenzoate 2-amino-4-hydroxydihydropteridine-6-methenyltransferase, EC 2.5.1.15
   ABEE + 6-hydroxymethyl dihydropterin <=> H2O + Dihydropteroate  (cytosol)
   Genes: 1423789_._3_._peg_._1139 or 1423789_._3_._peg_._100

5. 7,8-dihydropteroate:L-glutamate ligase (ADP-forming), EC 6.3.2.12, 6.3.2.17
   ATP + L-Glutamate + Dihydropteroate => ADP + Phosphate + H+ + Dihydrofolate  (cytosol)
   Genes: (1423789_._3_._peg_._1141 or 1423789_._3_._peg_._3375) and (1423789_._3_._peg_._1141 or 1423789_._3_._peg_._3375)

6. 5,6,7,8-tetrahydrobiopterin:NAD+ oxidoreductase, EC 1.5.1.34, 1.6.99.7
   NADH + H+ + Dihydrobiopterin <=> NAD + Tetrahydrobiopterin  (cytosol)
   Genes: 1423789_._3_._peg_._3233

7. 5,6,7,8-tetrahydrobiopterin:NADP+ oxidoreductase, EC 1.5.1.34
   NADPH + H+ + Dihydrobiopterin <=> NADP + Tetrahydrobiopterin  (cytosol)
   Genes: 1423789_._3_._peg_._3233

8. GTP 8,9-hydrolase, EC 3.5.4.16
   H2O + GTP => Formamidopyrimidine nucleoside triphosphate  (cytosol)
   Genes: 1423789_._3_._peg_._1142 or 1423789_._3_._peg_._924

9. formamidopyrimidine nucleoside triphosphate amidohydrolase, EC 3.5.4.16
   H2O + Formamidopyrimidine nucleoside triphosphate <=> Formate + H+ + 2,5-Diaminopyrimidine nucleoside triphosphate  (cytosol)
   Genes: 1423789_._3_._peg_._1142 or 1423789_._3_._peg_._924

10. 2,5-Diaminopyrimidine nucleoside triphosphate mutase, EC 3.5.4.16
   2,5-Diaminopyrimidine nucleoside triphosphate <=> 2,5-Diamino-6-(5'-triphosphoryl-3',4'-trihydroxy-2'-oxopentyl)- amino-4-oxopyrimidine  (cytosol)
   Genes: 1423789_._3_._peg_._1142 or 1423789_._3_._peg_._924

11. 2-Amino-4-hydroxy-6-(erythro-1,2,3-trihydroxypropyl) dihydropteridine triphosphate hydrolase, EC 3.5.4.16
   2,5-Diamino-6-(5'-triphosphoryl-3',4'-trihydroxy-2'-oxopentyl)- amino-4-oxopyrimidine => H2O + 7,8-Dihydroneopterin 3'-triphosphate  (cytosol)
   Genes: 1423789_._3_._peg_._1142 or 1423789_._3_._peg_._924

12. Tetrahydrofolate:L-glutamate gamma-ligase (ADP-forming), EC 6.3.2.17
   ATP + L-Glutamate + Tetrahydrofolate => ADP + Phosphate + H+ + THF-L-glutamate  (cytosol)
   Genes: (1423789_._3_._peg_._1141 or 1423789_._3_._peg_._3375) and (1423789_._3_._peg_._1141 or 1423789_._3_._peg_._3375)

Subsystem: Folate biosynthesis